Ubiquinone and other terpenoid-quinone biosynthesis in Enterococcus faecalis B1696
Subsystem of AGORA2 Enterococcus faecalis B1696, a genome-scale metabolic model of Enterococcus faecalis B1696, version 2.01. It holds 24 reactions and 11 genes.

- chorismate => 4-hydroxybenzoate + Pyruvate in the cytosol. Chorismate pyruvate lyase (EC 4.1.3.40), no gene assigned. MetaNetX MNXR1161.
- 4-hydroxybenzoate + all-trans-Octaprenyl diphosphate => 3-Octaprenyl-4-hydroxybenzoate + Diphosphate in the cytosol. Hydroxybenzoate octaprenyltransferase (EC 2.5.1.39), no gene assigned. MetaNetX MNXR55621.
- 3-Octaprenyl-4-hydroxybenzoate + H+ => 2-Octaprenylphenol + CO2 in the cytosol. Octaprenyl-hydroxybenzoate decarboxylase (EC 4.1.1.-), no gene assigned. MetaNetX MNXR3978.
- 2-Octaprenylphenol + 2 ATP + 3 H2O + NAD+ => 2-Octaprenyl-6-hydroxyphenol + 2 ADP + 3 H+ + NADH + 2 phosphate in the cytosol. 2-Octaprenylphenol hydroxylase (anaerobic), no gene assigned. MetaNetX MNXR3981.
- 2-Octaprenyl-6-hydroxyphenol + S-Adenosyl-L-methionine => 2-Octaprenyl-6-methoxyphenol + S-Adenosyl-L-homocysteine + H+ in the cytosol. 2-octaprenyl-6-hydroxyphenol methylase (EC 2.1.1.222, 2.1.1.64), no gene assigned. MetaNetX MNXR3953.
- 2-Octaprenyl-6-methoxyphenol + 2 ATP + 3 H2O + NAD+ => 2-Octaprenyl-6-methoxy-1,4-benzoquinol + 2 ADP + 3 H+ + NADH + 2 phosphate in the cytosol. 2-octaprenyl-6-methoxyphenol hydroxylase (anaerobic) (EC 1.14.13.-), no gene assigned.
- 2-Octaprenyl-6-methoxy-1,4-benzoquinol + S-Adenosyl-L-methionine => 2-Octaprenyl-3-methyl-6-methoxy- 1,4-benzoquinol + S-Adenosyl-L-homocysteine + H+ in the cytosol. 2-Octaprenyl-6-methoxy-benzoquinol methylase (EC 2.1.1.201), no gene assigned. MetaNetX MNXR69584.
- 2-Octaprenyl-3-methyl-6-methoxy- 1,4-benzoquinol + 2 ATP + 3 H2O + NAD+ => 2-Octaprenyl-3-methyl-5-hydroxy-6-methoxy-1,4-benzoquinol + 2 ADP + 3 H+ + NADH + 2 phosphate in the cytosol. 2-Octaprenyl-3-methyl-6-methoxy-1,4-benzoquinol hydroxylase (anaerobic) (EC 1.14.13.-), no gene assigned. MetaNetX MNXR69587.
- 2-Octaprenyl-3-methyl-5-hydroxy-6-methoxy-1,4-benzoquinol + S-Adenosyl-L-methionine => S-Adenosyl-L-homocysteine + H+ + Ubiquinol-8 in the cytosol. 3-Dimethylubiquinonol 3-methyltransferase (EC 2.1.1.64), no gene assigned. MetaNetX MNXR1632.
- S-Adenosyl-L-homocysteine + Menaquinol 7 + NADP+ => 2-Demethylmenaquinone 7 + S-Adenosyl-L-methionine + NADPH in the cytosol. S-adenosylmethione,2-demthylmenaquinone methyltransferase (menaquinone 7), no gene assigned. MetaNetX MNXR93929.
- 2-Demethylmenaquinone 7 + CO2 + NADH + Diphosphate => 1,4-Dihydroxy-2-naphthoate + all-trans-Heptaprenyl diphosphate + NAD+ in the cytosol. 1,4-dihydroxy-2-naphthoate polyprenyltransferase (EC 2.5.1.74), no gene assigned. MetaNetX MNXR79883.
- 1,4-Dihydroxy-2-naphthoate + all-trans-Octaprenyl diphosphate => 2-Demethylmenaquinone 8 + CO2 + H+ + Diphosphate in the cytosol. 1,4-dihydroxy-2-naphthoate octaprenyltransferase, encoded by 1157349.3.1959.peg or 1157349.3.3050.peg.
- 2-Demethylmenaquinone 8 + S-Adenosyl-L-methionine <=> S-Adenosyl-L-homocysteine + H+ + Menaquinone 8 in the cytosol. S-adenosylmethione:2-demthylmenaquinone methyltransferase (menaquinone 8), no gene assigned. MetaNetX MNXR68360.
- 1,4-Dihydroxy-2-naphthoate + H+ + all-trans-Octaprenyl diphosphate => 2-Demethylmenaquinol 8 + CO2 + Diphosphate in the cytosol. 1,4-dihydroxy-2-naphthoate octaprenyltransferase (EC 2.5.1.74), no gene assigned. MetaNetX MNXR55224.
- 2-Demethylmenaquinol 8 + S-Adenosyl-L-methionine => S-Adenosyl-L-homocysteine + H+ + Menaquinol 8 in the cytosol. S-adenosylmethione:2-demthylmenaquinole methyltransferase (menaquinone 8) (EC 2.1.1.163), no gene assigned. MetaNetX MNXR710.
- 2-Oxoglutarate + H+ + Isochorismate <=> 2-Succinyl-6-hydroxy-2,4-cyclohexadiene-1-carboxylate + CO2 + Pyruvate in the cytosol. 2 succinyl 6 hydroxy 2 4 cyclohexadiene 1 carboxylate synthase (EC 4.2.99.20, 2.2.1.9), no gene assigned. MetaNetX MNXR27537.
- 2-Succinyl-6-hydroxy-2,4-cyclohexadiene-1-carboxylate => H2O + o-Succinylbenzoate in the cytosol. O-succinylbenzoate-CoA synthase (EC 4.2.1.-), encoded by 1157349.3.432.peg or 1157349.3.820.peg. MetaNetX MNXR4945.
- ATP + CoA + o-Succinylbenzoate => AMP + Diphosphate + O-Succinylbenzoyl-CoA in the cytosol. o-succinylbenzoate-CoA ligase (EC 6.2.1.26), encoded by 1157349.3.428.peg. MetaNetX MNXR4944.
- H+ + O-Succinylbenzoyl-CoA => 1,4-Dihydroxy-2-naphthoyl-CoA + H2O in the cytosol. 1,4-dihydroxy-2-naphthoyl-CoA synthase, encoded by S9G_RS06300.
- 1,4-Dihydroxy-2-naphthoyl-CoA + H2O => CoA + 1,4-Dihydroxy-2-naphthoate + H+ in the cytosol. 1,4-dihydroxy-2-naphthoyl-CoA hydrolase, encoded by 1157349.3.426.peg.
- O-Succinylbenzoyl-CoA => CoA + 1,4-Dihydroxy-2-naphthoate in the cytosol. naphthoate synthase (EC 4.1.3.36), encoded by 1157349.3.427.peg. MetaNetX MNXR3857.
- chorismate <=> Isochorismate in the cytosol. isochorismate synthase (EC 5.4.99.6), encoded by 1157349.3.429.peg. MetaNetX MNXR3070.
- 2-Oxoglutarate + H+ + Isochorismate => 2-Succinyl-5-enolpyruvyl-6-hydroxy-3-cyclohexene-1-carboxylate + CO2 in the cytosol. 2-succinyl-5-enolpyruvyl-6-hydroxy-3-cyclohexene-1-carboxylic-acid synthase (EC 2.2.1.9), encoded by 1157349.3.430.peg. MetaNetX MNXR57284.
- 2-Succinyl-5-enolpyruvyl-6-hydroxy-3-cyclohexene-1-carboxylate => 2-Succinyl-6-hydroxy-2,4-cyclohexadiene-1-carboxylate + Pyruvate in the cytosol. 2-succinyl-6-hydroxy-2,4-cyclohexadiene-1-carboxylate synthase (EC 4.2.99.20), encoded by 1157349.3.431.peg. MetaNetX MNXR57288.

Genes: 1157349.3.1959.peg, 1157349.3.3050.peg, S9G_RS06300, 1157349.3.429.peg, 1157349.3.426.peg, 1157349.3.427.peg, 1157349.3.430.peg, 1157349.3.431.peg, 1157349.3.428.peg, 1157349.3.432.peg, 1157349.3.820.peg